Phenylalanine metabolism in Arabidopsis thaliana
Subsystem of iRS1597 (opencobra/m_model_collection), a genome-scale metabolic model of Arabidopsis thaliana. It holds 13 reactions and 84 genes.
The model file names no subsystems; reactions are grouped by the subsystem or pathway that their identifiers have in BiGG, VMH, KEGG or MetaCyc, so a group may be only a fragment of its pathway.

1. L-Phenylalanine:2-oxoglutarate aminotransferase
   Phenylpyruvate + L-Glutamate ⇌ 2-Oxoglutarate + L-Phenylalanine  (cytoplasm)
   Genes: (ASP4 [AT1G62800] or ASP2 [AT5G19550]) or TAT7 [AT5G53970]

2. L-phenylalanine ammonia-lyase (trans-cinnamate-forming)
   trans-Cinnamate + NH3 ⇌ L-Phenylalanine  (cytoplasm)
   Genes: PAL1 [AT2G37040] or PAL4 [AT3G10340] or PAL2 [AT3G53260] or PAL3 [AT5G04230]

3. L-phenylalanine:oxygen oxidoreductase (decarboxylating)
   L-Phenylalanine + Oxygen → 2-Phenylacetamide + CO2  (cytoplasm)
   Genes: RCI3 [AT1G05260] or PER4 [AT1G14540] or AT1G14550 or AT1G24110 or AT1G30870 or AT1G34510 or AT1G44970 or AT1G49570 or AT1G68850 or AT1G71695 or AT2G18140 or AT2G18150 or AT2G18980 or AT2G22420 or AT2G24800 or AT2G34060 or AT2G37130 or AT2G38380 or AT2G38390 or AT2G39040 or AT2G41480 or AT2G43480 or AT3G01190 or AT3G03670 or AT3G17070 or AT3G21770 or AT3G28200 or PRXCA [AT3G49110] or PRXCB [AT3G49120] or AT3G49960 or Prx37 [AT4G08770] or AT4G08780 or AT4G11290 or AT4G16270 or AT4G17690 or PRXR1 [AT4G21960] or AT4G26010 or AT4G30170 or AT4G31760 or AT4G33420 or AT4G36430 or AT4G37520 or AT4G37530 or PRX52 [AT5G05340] or PA2 [AT5G06720] or AT5G06730 or AT5G14130 or AT5G15180 or AT5G17820 or AT5G19880 or AT5G19890 or RHS18 [AT5G22410] or AT5G24070 or AT5G40150 or PER64 [AT5G42180] or AT5G47000 or AT5G51890 or AT5G58390 or AT5G58400 or AT5G64100 or AT5G64110 or AT5G64120 or AT5G66390 or RHS19 [AT5G67400]

4. 4-hydroxy-2-oxopentanoate pyruvate-lyase (acetaldehyde-forming)
   4-Hydroxy-2-oxopentanoate ⇌ Acetaldehyde + Pyruvate  (cytoplasm)

5. Phenylpyruvate:oxygen oxidoreductase (hydroxylating,decarboxylating)
   Phenylpyruvate + Oxygen → 2-Hydroxyphenylacetate + CO2  (cytoplasm)
   Genes: PDS1 [AT1G06570]

6. R05487_c
   NADH + Phenylacetic acid + H+ + Oxygen ⇌ NAD+ + 2-Hydroxyphenylacetate + H2O  (cytoplasm)
   Genes: YUC3 [AT1G04610]

7. phenylpyruvate carboxy-lyase (phenylacetaldehyde-forming)
   Phenylpyruvate + H+ ⇌ Phenylacetaldehyde + CO2  (cytoplasm)
   Genes: AT4G09520

8. S-Adenosyl-L-methionine:caffeoyl-CoA 3-O-methyltransferase
   S-Adenosyl-L-homocysteine + Feruloyl-CoA + H+ → Caffeoyl-CoA + S-Adenosyl-L-methionine  (cytoplasm)
   Genes: AT1G24735 and CCoAOMT1 [AT4G34050]

9. p-coumaroyl-CoA:caffeoyl-CoA 3-hydroxylase
   Caffeoyl-CoA → p-Coumaroyl-CoA  (cytoplasm)
   Genes: CYP98A8 [AT1G74540] or CYP98A9 [AT1G74550] or CYP98A3 [AT2G40890]

10. R05841_c
   Phenylacetylglycine + H+ + CoA ⇌ Phenylacetyl-CoA + Glycine  (cytoplasm)
   Genes: CTF7 [AT4G31400]

11. (3S)-3-hydroxyacyl-CoA hydro-lyase
   5-Carboxy-2-pentenoyl-CoA + H2O → (3S)-3-Hydroxyadipyl-CoA  (cytoplasm)
   Genes: (MFP2 [AT3G06860] and AIM1 [AT4G29010]) or ECHIA [AT4G16210] or AT4G16800

12. (S)-3-hydroxyacyl-CoA:NAD+ oxidoreductase
   (3S)-3-Hydroxyadipyl-CoA + NAD+ ⇌ NADH + 3-Oxoadipyl-CoA + H+  (cytoplasm)
   Genes: MFP2 [AT3G06860]

13. Succinyl-CoA:acetyl-CoA C-acyltransferase;
   3-Oxoadipyl-CoA + CoA → Succinyl-CoA + Acetyl-CoA  (cytoplasm)

Genes: ASP4, ASP2, TAT7, PAL1, PAL4, PAL2, PAL3, RCI3, PER4, AT1G14550, AT1G24110, AT1G30870, AT1G34510, AT1G44970, AT1G49570, AT1G68850, AT1G71695, AT2G18140, AT2G18150, AT2G18980, AT2G22420, AT2G24800, AT2G34060, AT2G37130, AT2G38380, AT2G38390, AT2G39040, AT2G41480, AT2G43480, AT3G01190, AT3G03670, AT3G17070, AT3G21770, AT3G28200, PRXCA, PRXCB, AT3G49960, Prx37, AT4G08780, AT4G11290, AT4G16270, AT4G17690, PRXR1, AT4G26010, AT4G30170, AT4G31760, AT4G33420, AT4G36430, AT4G37520, AT4G37530, PRX52, PA2, AT5G06730, AT5G14130, AT5G15180, AT5G17820, AT5G19880, AT5G19890, RHS18, AT5G24070, AT5G40150, PER64, AT5G47000, AT5G51890, AT5G58390, AT5G58400, AT5G64100, AT5G64110, AT5G64120, AT5G66390, RHS19, PDS1, AT4G09520, AT1G24735, CCoAOMT1, YUC3, CTF7, MFP2, AIM1, ECHIA, AT4G16800, CYP98A8, CYP98A9, CYP98A3